One subsystem of AGORA2 Escherichia coli 97 0010, a genome-scale metabolic model of Escherichia coli 97 0010, version 2.01: 21 reactions and 16 genes.

1. adenosylcobinamide amidohydrolase, EC 3.5.1.90
   adenosyl-cobyric acid + 1-Aminopropan-2-ol ⇌ Adenosyl cobinamide + H2O  (cytosol)
   Genes: WP_001322278.1

2. Adenosyl cobinamide kinase, EC 2.7.1.156
   Adenosyl cobinamide + ATP → Adenosyl cobinamide phosphate + ADP + H+  (cytosol)
   Genes: EC970010_RS14450 or (WP_000951872.1 or EC970010_RS00705)

3. Adenosyl cobinamide phosphate guanyltransferase, EC 2.7.1.156
   Adenosyl cobinamide phosphate + GTP + H+ → Adenosine-GDP-cobinamide + Diphosphate  (cytosol)
   Genes: 1005419.3.2581_35.peg

4. Adenosylcobalamin 5-phosphate synthase, EC 3.1.3.73
   Adenosine-GDP-cobinamide + N1-(alpha-D-ribosyl)-5,6-dimethylbenzimidazole → Adenosylcobalamin + GMP + H+  (cytosol)
   Genes: 1005419.3.2580_37.peg

5. cob(I)alamin adenosyltransferase, EC 2.5.1.17
   ATP + Cob(I)alamin + H+ ⇌ Adenosylcobalamin + triphosphate(5-)  (cytosol)

6. Cobinamide adenyltransferase, EC 2.5.1.17
   ATP + Cobinamide + H+ ⇌ Adenosyl cobinamide + triphosphate(5-)  (cytosol)
   Genes: EC970010_RS04385 or EC970010_RS09985

7. Adenosyl cobinamide kinase (GTP), EC 2.7.1.156
   Adenosyl cobinamide + GTP → Adenosyl cobinamide phosphate + GDP + H+  (cytosol)
   Genes: EC970010_RS14450 or (WP_000951872.1 or EC970010_RS00705)

8. adenosylcobinamide-phosphate synthase, EC 6.3.1.10
   adenosyl-cobyric acid + 1-Aminopropan-2-ol + ATP → Adenosyl cobinamide + ADP + H+ + phosphate  (cytosol)
   Genes: 1005419.3.1445.peg

9. adenosylcobinamide-phosphate synthase, EC 6.3.1.10
   adenosyl-cobyric acid + D-1-Aminopropan-2-ol O-phosphate + ATP → Adenosyl cobinamide phosphate + ADP + H+ + phosphate  (cytosol)
   Genes: 1005419.3.1445.peg

10. precorrin-4 C11-methyltransferase, EC 2.1.1.133
   S-Adenosyl-L-methionine + cobalt-precorrin 4 → S-Adenosyl-L-homocysteine + cobalt-precorrin 5 + H+  (cytosol)

11. S adenosyl L methionine precorrin 1 C methyltransferase
   S-Adenosyl-L-methionine + Precorrin 1 ⇌ S-Adenosyl-L-homocysteine + dihydrosirohydrochlorin  (cytosol)
   Genes: EC970010_RS22555

12. S adenosyl L methionine uroporphyrinogen III C methyltransferase
   S-Adenosyl-L-methionine + Uroporphyrinogen III ⇌ S-Adenosyl-L-homocysteine + H+ + Precorrin 1  (cytosol)
   Genes: EC970010_RS22555

13. sirohydrochlorin dehydrogenase (NAD), EC 1.3.1.76, 2.1.1.107
   dihydrosirohydrochlorin + NAD+ → H+ + NADH + sirohydrochlorin  (cytosol)
   Genes: 1005419.3.4109_1.peg or 1005419.3.4109_1.peg

14. sirohydrochlorin ferrochelatase, EC 2.1.1.107, 1.3.1.76, 4.99.1.4
   Fe2+ + sirohydrochlorin → 3 H+ + Siroheme  (cytosol)
   Genes: EC970010_RS22555

15. precorrin-5 C1-methyltransferase, EC 2.1.1.-
   S-Adenosyl-L-methionine + cobalt-precorrin 5 + H2O → Acetaldehyde + S-Adenosyl-L-homocysteine + cobalt-precorrin 6 + H+  (cytosol)

16. Oxygen Independent coproporphyrinogen-III oxidase, EC 1.3.99.22
   2 S-Adenosyl-L-methionine + Coproporphyrinogen III → 2 CO2 + 2 5-Deoxyadenosine + 2 L-methionine + Protoporphyrinogen IX  (cytosol)
   Genes: EC970010_RS25630

17. protoporphyrinogen oxidase (anaerobic), EC 1.3.3.4
   3 Fumarate + Protoporphyrinogen IX → Protoporphyrin + 3 Succinate  (cytosol)
   Genes: EC970010_RS25570

18. cob(II)yrinic acid a,c-diamide reductase, EC 1.16.8.1
   2 Cob(II)yrinate a,c diamide + NADH → 2 Cob(I)yrinate a,c diamide + H+ + NAD+  (cytosol)

19. cob(I)yrinic acid a,c-diamide adenosyltransferase, EC 2.5.1.17
   ATP + Cob(I)yrinate a,c diamide + H+ → Adenosyl cobyrinate diamide + triphosphate(5-)  (cytosol)
   Genes: 1005419.3.1763_31.peg or 1005419.3.826_31.peg

20. L threonine kinase, EC 2.7.1.177
   ATP + L-threonine → ADP + H+ + L-Threonine O-3-phosphate  (cytosol)

21. alpha-ribazole 5-phosphate phosphatase, EC 3.1.3.-
   N1-(5-Phospho-alpha-D-ribosyl)-5,6-dimethylbenzimidazole + H2O → phosphate + N1-(alpha-D-ribosyl)-5,6-dimethylbenzimidazole  (cytosol)
   Genes: EC970010_RS03950

Subsystem: Vitamin B12 metabolism